Streptomycin biosynthesis - Helicobacter pylori oki898
KEGG pathway hpyj00521
Organism: Helicobacter pylori oki898 (Prokaryotes > Bacteria > Campylobacterota > Helicobacter)
Genes are placed on KEGG's reference pathway by orthology. The organism may not use every step.
Only part of this genome's gene assignments is listed here.
Class: Metabolism > Biosynthesis of other secondary metabolites

[Reactions]
* D-Glucose 1-phosphate <=> D-Glucose 6-phosphate (R08639, EC 5.4.2.2). Catalysed by phosphomannomutase / phosphoglucomutase: HPOKI898_06770.
* D-Glucose => D-Glucose 6-phosphate. ATP + D-Glucose <=> ADP + D-Glucose 6-phosphate (R00299, EC 2.7.1.2). Catalysed by glucokinase: HPOKI898_05800.
